Citrate cycle (TCA cycle) in Staphylococcus aureus subsp. aureus NCTC 8325
Subsystem of 93061.132 (emmamglass/PATHGENN), a genome-scale metabolic model of Staphylococcus aureus subsp. aureus NCTC 8325. It holds 12 reactions and 15 genes.
The model file names no subsystems; reactions are grouped by the subsystem or pathway that their identifiers have in BiGG, VMH, KEGG or MetaCyc, so a group may be only a fragment of its pathway.
Gene identifiers with a prefix, such as rox:BV494_22190, appear to be sequence matches in KEGG and can belong to other species.

1. Complex_II (rxn30643_c), EC 1.3.5.1
   Succinate + Q <=> Fumarate + QH2  (cytosol)
   Genes: rox:BV494_22190 or sau:SA0995 or sau:SA0996 or gap:GAPWK_1458 or sau:SA0994

2. Fumarate Hydratase (rxn33856_c), EC 4.2.1.2
   L-Malate <=> H2O + Fumarate  (cytosol)
   Genes: ccv:CCV52592_0433 or sac:SACOL1908

3. Succinate Thiokinase (rxn28991_c), EC 6.2.1.5
   ATP + CoA + Succinate <=> ADP + Phosphate + Succinyl-CoA  (cytosol)
   Genes: sau:SA1089 or sau:SA1088

4. 2-oxoacid dehydrogenase family protein (rxn31235_c), EC 2.3.1.61
   Succinyl-CoA + Dihydrolipoamide-E <=> S-Succinyldihydrolipoamide-E + CoA  (cytosol)
   Genes: sam:MW1302

5. 2-oxoglutarate dehydrogenase E1 component, putative / oxoglutarate decarboxylase, putative / alpha-ketoglutaric dehydrogenase, putative (rxn31243_c), EC 1.2.4.2
   3-Carboxy-1-hydroxypropyl-ThPP + Enzyme N6-(lipoyl)lysine <=> S-Succinyldihydrolipoamide-E + TPP  (cytosol)
   Genes: sas:SAS1356

6. 2-Oxoglutarate Dehydrogenase E1 Component, Putative / Oxoglutarate Decarboxylase, Putative / Alpha-Ketoglutaric Dehydrogenase, Putative (rxn31217_c), EC 1.2.4.2
   2-Oxoglutarate + TPP + H+ => 3-Carboxy-1-hydroxypropyl-ThPP + CO2  (cytosol)
   Genes: sas:SAS1356

7. Pyruvic Carboxylase (rxn28116_c), EC 6.4.1.1
   ATP + Pyruvate + H2CO3 => ADP + Phosphate + Oxaloacetate + H+  (cytosol)
   Genes: sac:SACOL1123

8. Citrate Synthase (rxn34204_c), EC 2.3.3.1, 2.3.3.16, 2.3.3.3
   H2O + Acetyl-CoA + Oxaloacetate => Citrate + CoA + H+  (cytosol)
   Genes: suv:SAVC_07680

9. Aconitate Hydratase (rxn33231_c), EC 4.2.1.3, 4.2.1.4
   Citrate <=> H2O + cis-Aconitate  (cytosol)
   Genes: sau:SA1184

10. Aconitate Hydratase, Cytoplasmic, Putative / Citrate Hydro-Lyase/Aconitase, Putative (rxn34304_c), EC 4.2.1.3
   cis-Aconitate + H2O <=> Isocitrate  (cytosol)
   Genes: sau:SA1184

11. Isocitrate:Nadp+ Oxidoreductase (rxn32171_c), EC 1.1.1.42
   Isocitrate + NADP <=> NADPH + H+ + Oxalosuccinate  (cytosol)
   Genes: sau:SA1517

12. IDH (ambiguous) (rxn25051_c), EC 1.1.1.42, 4.1.1.-
   Oxalosuccinate + H+ => CO2 + 2-Oxoglutarate  (cytosol)
   Genes: sau:SA1517

Genes: rox:BV494_22190, sau:SA0995, sau:SA0996, gap:GAPWK_1458, sau:SA0994, suv:SAVC_07680, sau:SA1089, sau:SA1088, sas:SAS1356, ccv:CCV52592_0433, sac:SACOL1908, sau:SA1517, sac:SACOL1123, sam:MW1302, sau:SA1184